# Galactose metabolism - Listeria monocytogenes Finland 1998
KEGG pathway lms00052
Organism: Listeria monocytogenes Finland 1998 (Prokaryotes > Bacteria > Bacilli > Listeria)
Genes are placed on KEGG's reference pathway by orthology. The organism may not use every step.
Class: Metabolism > Carbohydrate metabolism

Galactose degradation, Leloir pathway, galactose => alpha-D-glucose-1P (module M00632, partly present):
(1) D-Galactose <=> alpha-D-Galactose (R10619, EC 5.1.3.3). Catalysed by aldose 1-epimerase: LMLG_1824.
(2) alpha-D-Galactose => alpha-D-Galactose 1-phosphate. Reaction R01092. No gene is listed for this step.
(3) alpha-D-Galactose 1-phosphate + UDP-glucose <=> UDP-alpha-D-galactose + D-Glucose 1-phosphate. Reaction R00955. No gene is listed for this step.
(4) UDP-alpha-D-galactose <=> UDP-glucose. UDP-glucose <=> UDP-alpha-D-galactose (R00291, EC 5.1.3.2). Catalysed by UDP-glucose 4-epimerase: LMLG_1825.

Further reactions:
- D-Tagatose 6-phosphate <=> D-Tagatose 1,6-bisphosphate. D-Tagatose 6-phosphate + ATP <=> D-Tagatose 1,6-bisphosphate + ADP (R03236, EC 2.7.1.11). Catalysed by 6-phosphofructokinase 1: LMLG_1758.
- D-Tagatose 1,6-bisphosphate <=> Glycerone phosphate + D-Glyceraldehyde 3-phosphate (R01069, EC 4.1.2.40). Catalysed by tagatose 1,6-diphosphate aldolase: LMLG_2786.
- D-Tagatose 6-phosphate <=> D-Tagatose 1,6-bisphosphate. CTP + D-Tagatose 6-phosphate <=> CDP + D-Tagatose 1,6-bisphosphate (R03237, EC 2.7.1.11). Catalysed by 6-phosphofructokinase 1: LMLG_1758.
- D-Tagatose 6-phosphate <=> D-Tagatose 1,6-bisphosphate. UTP + D-Tagatose 6-phosphate <=> UDP + D-Tagatose 1,6-bisphosphate (R03238, EC 2.7.1.11). Catalysed by 6-phosphofructokinase 1: LMLG_1758.
- D-Tagatose 6-phosphate <=> D-Tagatose 1,6-bisphosphate. ITP + D-Tagatose 6-phosphate <=> IDP + D-Tagatose 1,6-bisphosphate (R03239, EC 2.7.1.11). Catalysed by 6-phosphofructokinase 1: LMLG_1758.
- Galactitol => Galactitol 1-phosphate. Galactitol + Protein N(pi)-phospho-L-histidine <=> Galactitol 1-phosphate + Protein histidine (R05570, EC 2.7.1.200). Catalysed by galactitol PTS system EIIA component: LMLG_0329, LMLG_1289, LMLG_2445; galactitol PTS system EIIB component: LMLG_0330, LMLG_1288, LMLG_2441; galactitol PTS system EIIC component: LMLG_0331, LMLG_1287, LMLG_2440.
- alpha-D-Glucose <=> alpha-D-Glucose 6-phosphate. ATP + alpha-D-Glucose <=> ADP + alpha-D-Glucose 6-phosphate (R01786, EC 2.7.1.2). Catalysed by glucokinase: LMLG_1922.
- Sucrose => D-Glucose + D-Fructose. Sucrose + H2O <=> D-Fructose + D-Glucose (R00801, EC 3.2.1.10, 3.2.1.20). Catalysed by oligo-1,6-glucosidase: LMLG_0799, LMLG_2401; alpha-glucosidase: LMLG_2402.
- D-Glucose 1-phosphate <=> UDP-glucose. UTP + D-Glucose 1-phosphate <=> Diphosphate + UDP-glucose (R00289, EC 2.7.7.9). Catalysed by UTP--glucose-1-phosphate uridylyltransferase: LMLG_2307.
- D-Glucose 1-phosphate <=> alpha-D-Glucose 6-phosphate (R00959, EC 5.4.2.2). Catalysed by phosphoglucomutase: LMLG_1823.
